Path2Models BMID000000140921: Pentose phosphate pathway
Organism: Pediococcus claussenii (strain ATCC BAA-344 / DSM 14800 / JCM 18046 / KCTC 3811 / P06)
19 reactions and 18 genes.
The model assigns no subsystems; reactions are grouped by the KEGG pathway of their KEGG reaction, so a group may be only a fragment of its pathway. Arrows are two-way because the pipeline did not curate directions.

reaction | equation | compartment | EC | gene rule | PMID
D-fructose-1,6-bisphosphate D-glyceraldehyde-3-phosphate-lyase (glycerone-phosphate-forming) | D-fructofuranose 1,6-bisphosphate(4-) <=> D-glyceraldehyde 3-phosphate + glycerone phosphate | intracellular | 4.1.2.13 | PECL_615 | -
ATP:D-fructose-6-phosphate 1-phosphotransferase | H(+) + D-fructofuranose 1,6-bisphosphate(4-) + ADP <=> ATP + beta-D-fructofuranose 6-phosphate(2-) | intracellular | 2.7.1.11 | PECL_893 | -
alpha-D-Glucose 6-phosphate ketol-isomerase | beta-D-fructofuranose 6-phosphate(2-) <=> alpha-D-glucose 6-phosphate(2-) | intracellular | 5.3.1.9 | PECL_628 | -
alpha-D-Glucose 6-phosphate ketol-isomerase | alpha-D-glucose 6-phosphate(2-) <=> beta-D-glucose 6-phosphate(2-) | intracellular | 5.1.3.15, 5.3.1.9 | PECL_628 | -
D-glucose-6-phosphate:NADP+ 1-oxidoreductase | H(+) + 6-O-phosphono-D-glucono-1,5-lactone + NADPH <=> NADP(+) + beta-D-glucose 6-phosphate(2-) | intracellular | 1.1.1.49 | PECL_719 | -
6-phospho-D-gluconate:NADP+ 2-oxidoreductase (decarboxylating) | CO(2) + D-ribulose 5-phosphate(2-) + NADPH <=> 6-phosphonatooxy-D-gluconate + NADP(+) | intracellular | 1.1.1.-, 1.1.1.44 | PECL_1121 or PECL_559 | -
6-Phospho-D-glucono-1,5-lactone lactonohydrolase | H2O + 6-O-phosphono-D-glucono-1,5-lactone <=> H(+) + 6-phosphonatooxy-D-gluconate | intracellular | 3.1.1.31 | PECL_794 | -
ATP:D-Gluconate 6-phosphotransferase | H(+) + 6-phosphonatooxy-D-gluconate + ADP <=> ATP + D-gluconate | intracellular | 2.7.1.12 | PECL_558 | -
D-arabino-hex-3-ulose-6-phosphate isomerase | beta-D-fructofuranose 6-phosphate(2-) <=> D-arabino-hex-3-ulose 6-phosphate(2-) | intracellular | 5.3.1.27 | PECL_1749 | -
D-arabino-hex-3-ulose-6-phosphate formaldehyde-lyase (D-ribulose-5-phosphate-forming) | D-ribulose 5-phosphate(2-) + formaldehyde <=> D-arabino-hex-3-ulose 6-phosphate(2-) | intracellular | 4.1.2.-, 4.1.2.43 | PECL_1750 | -
D-Fructose-1,6-bisphosphate 1-phosphohydrolase | H2O + D-fructofuranose 1,6-bisphosphate(4-) <=> beta-D-fructofuranose 6-phosphate(2-) + phosphate | intracellular | 3.1.3.11 | PECL_893 | -
ADP:D-fructose-6-phosphate 1-phosphotransferase | H(+) + AMP + D-fructofuranose 1,6-bisphosphate(4-) <=> ADP + beta-D-fructofuranose 6-phosphate(2-) | intracellular | 2.7.1.146 | PECL_893 | -
R02750 | H(+) + 2-deoxy-D-ribofuranose 5-phosphate(2-) + ADP <=> ATP + Deoxyribose | intracellular | 2.7.1.15 | PECL_1444 or PECL_745 | -
ATP:D-ribose-5-phosphate diphosphotransferase | H(+) + AMP + 5-phosphoribosyl diphosphate <=> ATP + D-ribose 5-phosphate | intracellular | 2.7.6.1 | PECL_165 or PECL_824 | -
ATP:D-ribose 5-phosphotransferase | H(+) + ADP + D-ribose 5-phosphate <=> ATP + beta-D-ribose | intracellular | 2.7.1.15 | PECL_1444 or PECL_745 | -
D-ribose-5-phosphate aldose-ketose-isomerase | D-ribulose 5-phosphate(2-) <=> D-ribose 5-phosphate | intracellular | 5.3.1.20, 5.3.1.6 | PECL_372 | -
D-Ribose 1,5-phosphomutase | alpha-D-ribose 1-phosphate(2-) <=> D-ribose 5-phosphate | intracellular | 5.4.2.2, 5.4.2.7 | PECL_538 | -
D-Ribulose-5-phosphate 3-epimerase | D-xylulose 5-phosphate(2-) <=> D-ribulose 5-phosphate(2-) | intracellular | 5.1.3.1 | PECL_1046 | -
ATP:2-dehydro-3-deoxy-D-gluconate 6-phosphotransferase | H(+) + 2-dehydro-3-deoxy-6-phosphonato-D-gluconate(3-) + ADP <=> ATP + 2-dehydro-3-deoxy-D-gluconate | intracellular | 2.7.1.45 | PECL_1751 | -

Genes: PECL_615, PECL_893, PECL_628, PECL_1444, PECL_745, PECL_165, PECL_824, PECL_372, PECL_1046, PECL_1121, PECL_559, PECL_794, PECL_719, PECL_1751, PECL_558, PECL_538, PECL_1750, PECL_1749